One subsystem of AGORA2 Escherichia coli DEC4A, a genome-scale metabolic model of Escherichia coli DEC4A, version 2.01: 21 reactions and 32 genes.

reaction | equation | compartment | EC | gene rule | PMID
aspartate kinase, irreversible | L-aspartate + ATP => 4-Phospho-L-aspartate + ADP | cytosol | - | 868149.3.1940.peg or 868149.3.4397.peg or 868149.3.4841.peg | -
aspartate-semialdehyde dehydrogenase | L-Aspartate 4-semialdehyde + NADP+ + phosphate <=> 4-Phospho-L-aspartate + H+ + NADPH | cytosol | 1.2.1.11 | (WP_000799956.1 or BD60_RS06320) or (BD60_RS06320 or WP_000799956.1) | -
choline dehydrogenase | Choline + NAD+ => betaine aldehyde + H+ + NADH | cytosol | 1.1.1.-, 1.1.1.1 | BD60_RS23470 or (BD60_RS23370 or BD60_RS05390 or BD60_RS16965 or BD60_RS01895) | -
betaine-aldehyde dehydrogenase | betaine aldehyde + H2O + NAD+ => glycine betaine + 2 H+ + NADH | cytosol | 1.2.1.8 | BD60_RS23465 | -
betaine-aldehyde dehydrogenase | betaine aldehyde + H2O + NADP+ => glycine betaine + 2 H+ + NADPH | cytosol | 1.2.1.8 | BD60_RS23465 | -
homoserine dehydrogenase (NADH) | L-homoserine + NAD+ <=> L-Aspartate 4-semialdehyde + H+ + NADH | cytosol | 1.1.1.3 | 868149.3.4397_1.peg or 868149.3.4841_1.peg | -
homoserine dehydrogenase (NADPH) | L-homoserine + NADP+ <=> L-Aspartate 4-semialdehyde + H+ + NADPH | cytosol | 1.1.1.3 | 868149.3.4397.peg or 868149.3.4841.peg | -
homoserine kinase | ATP + L-homoserine => ADP + H+ + O-phosphonato-L-homoserine(2-) | cytosol | 2.7.1.39 | 868149.3.4842_6.peg | -
Threonine Synthase | H2O + O-phosphonato-L-homoserine(2-) => phosphate + L-threonine | cytosol | 4.2.3.1 | 868149.3.4843.peg | -
Threonine aldolase | L-threonine => Acetaldehyde + Glycine | cytosol | - | 868149.3.846.peg | -
glycine-cleavage complex | Glycine + H+ + Lipoylprotein => S-Aminomethyldihydrolipoylprotein + CO2 | cytosol | 1.4.4.2 | BD60_RS08555 | -
glycine cleavage complex | S-Aminomethyldihydrolipoylprotein + 5,6,7,8-Tetrahydrofolate => Dihydrolipolprotein + 5,10-Methylenetetrahydrofolate + Ammonium | cytosol | 2.1.2.10 | (BD60_RS08550 and BD60_RS08545) or (WP_001028610.1 or BD60_RS10450) | -
glycine-cleavage complex | Dihydrolipolprotein + NAD+ => H+ + Lipoylprotein + NADH | cytosol | 1.8.1.4 | BD60_RS00760 or (BD60_RS08555 and BD60_RS08550) or (BD60_RS08550 and unknown genes | -
Glycine Hydroxymethyltransferase, Reversible | L-serine + 5,6,7,8-Tetrahydrofolate <=> Glycine + H2O + 5,10-Methylenetetrahydrofolate | cytosol | 2.1.2.1 | 868149.3.3174.peg | -
glycine C-acetyltransferase | Acetyl-CoA + Glycine <=> L-2-amino-3-oxobutanoic acid + CoA | cytosol | 2.3.1.29 | 868149.3.3962_4.peg | -
L-threonine dehydrogenase | NAD+ + L-threonine => L-2-amino-3-oxobutanoic acid + H+ + NADH | cytosol | 1.1.1.103 | 868149.3.3961.peg | -
L-Threonine Deaminase | L-threonine => 2-Oxobutanoate + Ammonium | cytosol | 4.3.1.19 | 868149.3.3776_2.peg or 868149.3.4190_3.peg | -
O-carbamoyl-L-serine ammonia-lyase (decarboxylating; pyruvate-forming) | H2O + H+ + O-Carbamoyl-L-serine <=> CO2 + 2 Ammonium + Pyruvate | cytosol | - | WP_000626399.1 | -
Phosphoserine Transaminase | 3-phosphonatooxypyruvate(3-) + L-glutamate => 2-Oxoglutarate + O-Phospho-L-serine | cytosol | 2.6.1.52 | 868149.3.883_2.peg | -
Phosphoserine Phosphatase (L-Serine) | H2O + O-Phospho-L-serine => phosphate + L-serine | cytosol | 3.1.3.3 | 868149.3.4823_4.peg | -
d_Serine deaminase | D-serine => Ammonium + Pyruvate | cytosol | 4.3.1.18 | WP_000426437.1 or BD60_RS11050 | -

Genes: WP_000799956.1, BD60_RS06320, 868149.3.1940.peg, 868149.3.4397.peg, 868149.3.4841.peg, BD60_RS23465, BD60_RS23470, BD60_RS23370, BD60_RS05390, BD60_RS16965, BD60_RS01895, BD60_RS08555, BD60_RS08550, BD60_RS08545, WP_001028610.1, BD60_RS10450, BD60_RS00760, 868149.3.3174.peg, 868149.3.3962_4.peg, 868149.3.4397_1.peg, 868149.3.4841_1.peg, 868149.3.4842_6.peg, WP_000626399.1, 868149.3.883_2.peg, 868149.3.4823_4.peg, WP_000426437.1, BD60_RS11050, 868149.3.846.peg, 868149.3.3961.peg, 868149.3.3776_2.peg, 868149.3.4190_3.peg, 868149.3.4843.peg

Subsystem: Glycine, serine, alanine, and threonine metabolism